# Cardiolipin Biosynthesis CL(18:2(9Z,12Z)/18:2(9Z,12Z)/14:0/16:0) (PW301048)

Organism: Mus musculus
Category: Metabolic
Propagated by homology from PW219297

## Description
Cardiolipin (CL) is an important component of the inner mitochondrial membrane where it constitutes about 20% of the total lipid composition. It is essential for the optimal function of numerous enzymes that are involved in mitochondrial energy metabolism (Wikipedia). Cardiolipin biosynthesis occurs mainly in the mitochondria, but there also exists an alternative synthesis route for CDP-diacylglycerol that takes place in the endoplasmic reticulum. This second route may supplement this pathway. All membrane-localized enzymes are coloured dark green in the image. First, dihydroxyacetone phosphate (or glycerone phosphate) from glycolysis is used by the cytosolic enzyme glycerol-3-phosphate dehydrogenase [NAD(+)] to synthesize sn-glycerol 3-phosphate. Second, the mitochondrial outer membrane enzyme glycerol-3-phosphate acyltransferase esterifies an acyl-group to the sn-1 position of sn-glycerol 3-phosphate to form 1-acyl-sn-glycerol 3-phosphate (lysophosphatidic acid or LPA). Third, the enzyme 1-acyl-sn-glycerol-3-phosphate acyltransferase converts LPA into phosphatidic acid (PA or 1,2-diacyl-sn-glycerol 3-phosphate) by esterifying an acyl-group to the sn-2 position of the glycerol backbone. PA is then transferred to the inner mitochondrial membrane to continue cardiolipin synthesis. Fourth, magnesium-dependent phosphatidate cytidylyltransferase catalyzes the conversion of PA into CDP-diacylglycerol. Fifth, CDP-diacylglycerol--glycerol-3-phosphate 3-phosphatidyltransferase synthesizes phosphatidylglycerophosphate (PGP). Sixth, phosphatidylglycerophosphatase and protein-tyrosine phosphatase dephosphorylates PGP to form phosphatidylglycerol (PG). Last, cardiolipin synthase catalyzes the synthesis of cardiolipin by transferring a phosphatidyl group from a second CDP-diacylglycerol to PG. It requires a divalent metal cation cofactor.

## Proteins
Glycerol-3-phosphate dehydrogenase [NAD(+)], cytoplasmic (Gpd1, P13707); Glycerol-3-phosphate dehydrogenase [NAD(+)], cytoplasmic (Gpd1, Q5DTS5); 1-Acyl-sn-glycerol-3-phosphate acyltransferase epsilon (Agpat5, Q9D1E8); 1-acyl-sn-glycerol-3-phosphate acyltransferase epsilon (Agpat5, Q8CGN6); Phosphatidate cytidylyltransferase 2 (Cds2, Q99L43); Phosphatidate cytidylyltransferase 2 (Cds2, Q6NSU1); CDP-diacylglycerol--glycerol-3-phosphate 3-phosphatidyltransferase, mitochondrial (Pgs1, Q8BHF7); CDP-diacylglycerol--glycerol-3-phosphate 3-phosphatidyltransferase, mitochondrial (Pgs1, Q8R4R7); Phosphatidylglycerophosphatase and protein-tyrosine phosphatase 1 (Ptpmt1, Q66GT5); Phosphatidylglycerophosphatase and protein-tyrosine phosphatase 1 (Ptpmt1, Q9D622); Glycerol-3-phosphate acyltransferase; Cardiolipin synthase

## Genes in the diagram
Gpam, Crls1

## Metabolites
CDP-DG(14:0/16:0); CDP-DG(18:2(9Z,12Z)/18:2(9Z,12Z)); Coenzyme A; Cytidine monophosphate; Cytidine triphosphate; Dihydroxyacetone phosphate; Glycerol 3-phosphate; Hydrogen Ion; Linoleoyl-CoA; LysoPA(18:2(9Z,12Z)/0:0); NAD; NADH; PA(18:2(9Z,12Z)/18:2(9Z,12Z)); PG(16:0/16:0); PGP(18:2(9Z,12Z)/18:2(9Z,12Z)); Phosphate; Pyrophosphate; Water

## Reactions among these elements
1. Dihydroxyacetone phosphate + NADH => Glycerol 3-phosphate + NAD; catalysed by Glycerol-3-phosphate dehydrogenase [NAD(+)], cytoplasmic (Gpd1)
2. Linoleoyl-CoA + Glycerol 3-phosphate => Coenzyme A + LysoPA(18:2(9Z,12Z)/0:0); catalysed by Glycerol-3-phosphate acyltransferase (Gpam), glycerol-3-phosphate acyltransferase
3. LysoPA(18:2(9Z,12Z)/0:0) + Linoleoyl-CoA => PA(18:2(9Z,12Z)/18:2(9Z,12Z)) + Coenzyme A; catalysed by 1-Acyl-sn-glycerol-3-phosphate acyltransferase epsilon (Agpat5)
4. Cytidine triphosphate + PA(18:2(9Z,12Z)/18:2(9Z,12Z)) => Pyrophosphate + CDP-DG(18:2(9Z,12Z)/18:2(9Z,12Z)); catalysed by Phosphatidate cytidylyltransferase 2 (Cds2)
5. CDP-DG(18:2(9Z,12Z)/18:2(9Z,12Z)) + Glycerol 3-phosphate => PGP(18:2(9Z,12Z)/18:2(9Z,12Z)) + Cytidine monophosphate; catalysed by CDP-diacylglycerol--glycerol-3-phosphate 3-phosphatidyltransferase, mitochondrial (Pgs1)